Metabolic pathways - Capnocytophaga sp. oral taxon 902 (part 1 of 4)
KEGG pathway capo01100
Organism: Capnocytophaga sp. oral taxon 902 (Prokaryotes > Bacteria > Bacteroidota > Capnocytophaga)
Derived from the reference map by orthology, which does not show that the pathway is active here.
Class: Pathway map

## Fatty acid biosynthesis, elongation (module M00083, complete in this genome)
1) Acetyl-[acyl-carrier protein] + Malonyl-[acyl-carrier protein] <=> Acetoacetyl-[acp]. Acetyl-[acyl-carrier protein] + Malonyl-[acyl-carrier protein] <=> Acetoacetyl-[acp] + CO2 + Acyl-carrier protein (R04355, EC 2.3.1.179, 2.3.1.41). Catalysed by 3-oxoacyl-[acyl-carrier-protein] synthase I: HW278_04970, HW278_05000, HW278_06115; 3-oxoacyl-[acyl-carrier-protein] synthase II: fabF (HW278_08605).
2) Acetoacetyl-[acp] <=> (3R)-3-Hydroxybutanoyl-[acyl-carrier protein]. (3R)-3-Hydroxybutanoyl-[acyl-carrier protein] + NADP+ <=> Acetoacetyl-[acp] + NADPH + H+ (R04533, EC 1.1.1.100). Catalysed by 3-oxoacyl-[acyl-carrier protein] reductase: fabG (HW278_06855), fabG (HW278_09660).
3) (3R)-3-Hydroxybutanoyl-[acyl-carrier protein] <=> But-2-enoyl-[acyl-carrier protein]. (3R)-3-Hydroxybutanoyl-[acyl-carrier protein] <=> But-2-enoyl-[acyl-carrier protein] + H2O (R04428, EC 4.2.1.59). Catalysed by 3-hydroxyacyl-[acyl-carrier-protein] dehydratase: HW278_11175.
4) But-2-enoyl-[acyl-carrier protein] <=> Butyryl-[acp]. Butyryl-[acp] + NAD+ <=> But-2-enoyl-[acyl-carrier protein] + NADH + H+ (R04429, EC 1.3.1.9). Catalysed by enoyl-[acyl-carrier protein] reductase I: HW278_09615; enoyl-[acyl-carrier protein] reductase II: HW278_01595. Alternatively: Butyryl-[acp] + NADP+ <=> But-2-enoyl-[acyl-carrier protein] + NADPH + H+ (R04430, EC 1.3.1.10). Catalysed by enoyl-[acyl-carrier protein] reductase I: HW278_09615.
5) Butyryl-[acp] + Malonyl-[acyl-carrier protein] <=> 3-Oxohexanoyl-[acp]. Butyryl-[acp] + Malonyl-[acyl-carrier protein] <=> 3-Oxohexanoyl-[acp] + CO2 + Acyl-carrier protein (R04952, EC 2.3.1.179, 2.3.1.41). Catalysed by 3-oxoacyl-[acyl-carrier-protein] synthase I: HW278_04970, HW278_05000, HW278_06115; 3-oxoacyl-[acyl-carrier-protein] synthase II: fabF.
6) 3-Oxohexanoyl-[acp] <=> (3R)-3-Hydroxyhexanoyl-[acyl-carrier protein]. (3R)-3-Hydroxyhexanoyl-[acyl-carrier protein] + NADP+ <=> 3-Oxohexanoyl-[acp] + NADPH + H+ (R04953, EC 1.1.1.100). Catalysed by 3-oxoacyl-[acyl-carrier protein] reductase: fabG.
7) (3R)-3-Hydroxyhexanoyl-[acyl-carrier protein] <=> trans-Hex-2-enoyl-[acp]. (3R)-3-Hydroxyhexanoyl-[acyl-carrier protein] <=> trans-Hex-2-enoyl-[acp] + H2O (R04954, EC 4.2.1.59). Catalysed by 3-hydroxyacyl-[acyl-carrier-protein] dehydratase: HW278_11175.
8) trans-Hex-2-enoyl-[acp] <=> Hexanoyl-[acp]. Hexanoyl-[acp] + NAD+ <=> trans-Hex-2-enoyl-[acp] + NADH + H+ (R04955, EC 1.3.1.9). Catalysed by enoyl-[acyl-carrier protein] reductase I: HW278_09615; enoyl-[acyl-carrier protein] reductase II: HW278_01595. Alternatively: Hexanoyl-[acp] + NADP+ <=> trans-Hex-2-enoyl-[acp] + NADPH + H+ (R04956, EC 1.3.1.10). Catalysed by enoyl-[acyl-carrier protein] reductase I: HW278_09615.
9) Hexanoyl-[acp] + Malonyl-[acyl-carrier protein] <=> 3-Oxooctanoyl-[acp]. Hexanoyl-[acp] + Malonyl-[acyl-carrier protein] <=> 3-Oxooctanoyl-[acp] + CO2 + Acyl-carrier protein (R04957, EC 2.3.1.179, 2.3.1.41). Catalysed by 3-oxoacyl-[acyl-carrier-protein] synthase I: HW278_04970, HW278_05000, HW278_06115; 3-oxoacyl-[acyl-carrier-protein] synthase II: fabF.
10) 3-Oxooctanoyl-[acp] <=> (3R)-3-Hydroxyoctanoyl-[acyl-carrier protein]. (3R)-3-Hydroxyoctanoyl-[acyl-carrier protein] + NADP+ <=> 3-Oxooctanoyl-[acp] + NADPH + H+ (R04536, EC 1.1.1.100). Catalysed by 3-oxoacyl-[acyl-carrier protein] reductase: fabG.
11) (3R)-3-Hydroxyoctanoyl-[acyl-carrier protein] <=> trans-Oct-2-enoyl-[acp]. (3R)-3-Hydroxyoctanoyl-[acyl-carrier protein] <=> trans-Oct-2-enoyl-[acp] + H2O (R04537, EC 4.2.1.59). Catalysed by 3-hydroxyacyl-[acyl-carrier-protein] dehydratase: HW278_11175.
12) trans-Oct-2-enoyl-[acp] <=> Octanoyl-[acp]. Octanoyl-[acp] + NAD+ <=> trans-Oct-2-enoyl-[acp] + NADH + H+ (R04958, EC 1.3.1.9). Catalysed by enoyl-[acyl-carrier protein] reductase I: HW278_09615; enoyl-[acyl-carrier protein] reductase II: HW278_01595. Alternatively: Octanoyl-[acp] + NADP+ <=> trans-Oct-2-enoyl-[acp] + NADPH + H+ (R04959, EC 1.3.1.10). Catalysed by enoyl-[acyl-carrier protein] reductase I: HW278_09615.
13) Octanoyl-[acp] + Malonyl-[acyl-carrier protein] <=> 3-Oxodecanoyl-[acp]. Octanoyl-[acp] + Malonyl-[acyl-carrier protein] <=> 3-Oxodecanoyl-[acp] + CO2 + Acyl-carrier protein (R04960, EC 2.3.1.179, 2.3.1.41). Catalysed by 3-oxoacyl-[acyl-carrier-protein] synthase I: HW278_04970, HW278_05000, HW278_06115; 3-oxoacyl-[acyl-carrier-protein] synthase II: fabF.
14) 3-Oxodecanoyl-[acp] <=> (3R)-3-Hydroxydecanoyl-[acyl-carrier protein]. (3R)-3-Hydroxydecanoyl-[acyl-carrier protein] + NADP+ <=> 3-Oxodecanoyl-[acp] + NADPH (R04534, EC 1.1.1.100). Catalysed by 3-oxoacyl-[acyl-carrier protein] reductase: fabG.
15) (3R)-3-Hydroxydecanoyl-[acyl-carrier protein] <=> trans-Dec-2-enoyl-[acp]. (3R)-3-Hydroxydecanoyl-[acyl-carrier protein] <=> trans-Dec-2-enoyl-[acp] + H2O (R04535, EC 4.2.1.59). Catalysed by 3-hydroxyacyl-[acyl-carrier-protein] dehydratase: HW278_11175.
16) trans-Dec-2-enoyl-[acp] <=> Decanoyl-[acp]. Decanoyl-[acp] + NAD+ <=> trans-Dec-2-enoyl-[acp] + NADH + H+ (R04961, EC 1.3.1.9). Catalysed by enoyl-[acyl-carrier protein] reductase I: HW278_09615; enoyl-[acyl-carrier protein] reductase II: HW278_01595. Alternatively: Decanoyl-[acp] + NADP+ <=> trans-Dec-2-enoyl-[acp] + NADPH + H+ (R04962, EC 1.3.1.10). Catalysed by enoyl-[acyl-carrier protein] reductase I: HW278_09615.
17) Decanoyl-[acp] + Malonyl-[acyl-carrier protein] <=> 3-Oxododecanoyl-[acp]. Decanoyl-[acp] + Malonyl-[acyl-carrier protein] <=> 3-Oxododecanoyl-[acp] + CO2 + Acyl-carrier protein (R04963, EC 2.3.1.179, 2.3.1.41). Catalysed by 3-oxoacyl-[acyl-carrier-protein] synthase I: HW278_04970, HW278_05000, HW278_06115; 3-oxoacyl-[acyl-carrier-protein] synthase II: fabF.
18) 3-Oxododecanoyl-[acp] <=> (3R)-3-Hydroxydodecanoyl-[acyl-carrier protein]. (3R)-3-Hydroxydodecanoyl-[acyl-carrier protein] + NADP+ <=> 3-Oxododecanoyl-[acp] + NADPH + H+ (R04964, EC 1.1.1.100). Catalysed by 3-oxoacyl-[acyl-carrier protein] reductase: fabG.
19) (3R)-3-Hydroxydodecanoyl-[acyl-carrier protein] <=> trans-Dodec-2-enoyl-[acp]. (3R)-3-Hydroxydodecanoyl-[acyl-carrier protein] <=> trans-Dodec-2-enoyl-[acp] + H2O (R04965, EC 4.2.1.59). Catalysed by 3-hydroxyacyl-[acyl-carrier-protein] dehydratase: HW278_11175.
20) trans-Dodec-2-enoyl-[acp] <=> Dodecanoyl-[acyl-carrier protein]. Dodecanoyl-[acyl-carrier protein] + NAD+ <=> trans-Dodec-2-enoyl-[acp] + NADH + H+ (R04724, EC 1.3.1.9). Catalysed by enoyl-[acyl-carrier protein] reductase I: HW278_09615; enoyl-[acyl-carrier protein] reductase II: HW278_01595. Alternatively: Dodecanoyl-[acyl-carrier protein] + NADP+ <=> trans-Dodec-2-enoyl-[acp] + NADPH + H+ (R04725, EC 1.3.1.10). Catalysed by enoyl-[acyl-carrier protein] reductase I: HW278_09615.
21) Dodecanoyl-[acyl-carrier protein] + Malonyl-[acyl-carrier protein] <=> 3-Oxotetradecanoyl-[acp]. Dodecanoyl-[acyl-carrier protein] + Malonyl-[acyl-carrier protein] <=> 3-Oxotetradecanoyl-[acp] + CO2 + Acyl-carrier protein (R04726, EC 2.3.1.179, 2.3.1.41). Catalysed by 3-oxoacyl-[acyl-carrier-protein] synthase I: HW278_04970, HW278_05000, HW278_06115; 3-oxoacyl-[acyl-carrier-protein] synthase II: fabF.
22) 3-Oxotetradecanoyl-[acp] <=> (3R)-3-Hydroxytetradecanoyl-[acyl-carrier protein]. (3R)-3-Hydroxytetradecanoyl-[acyl-carrier protein] + NADP+ <=> 3-Oxotetradecanoyl-[acp] + NADPH + H+ (R04566, EC 1.1.1.100). Catalysed by 3-oxoacyl-[acyl-carrier protein] reductase: fabG.
23) (3R)-3-Hydroxytetradecanoyl-[acyl-carrier protein] <=> trans-Tetradec-2-enoyl-[acp]. (3R)-3-Hydroxytetradecanoyl-[acyl-carrier protein] <=> trans-Tetradec-2-enoyl-[acp] + H2O (R04568, EC 4.2.1.59). Catalysed by 3-hydroxyacyl-[acyl-carrier-protein] dehydratase: HW278_11175.
24) trans-Tetradec-2-enoyl-[acp] <=> Tetradecanoyl-[acp]. Tetradecanoyl-[acp] + NAD+ <=> trans-Tetradec-2-enoyl-[acp] + NADH + H+ (R04966, EC 1.3.1.9). Catalysed by enoyl-[acyl-carrier protein] reductase I: HW278_09615; enoyl-[acyl-carrier protein] reductase II: HW278_01595. Alternatively: Tetradecanoyl-[acp] + NADP+ <=> trans-Tetradec-2-enoyl-[acp] + NADPH + H+ (R04967, EC 1.3.1.10). Catalysed by enoyl-[acyl-carrier protein] reductase I: HW278_09615.
25) Tetradecanoyl-[acp] + Malonyl-[acyl-carrier protein] <=> 3-Oxohexadecanoyl-[acp]. Tetradecanoyl-[acp] + Malonyl-[acyl-carrier protein] <=> 3-Oxohexadecanoyl-[acp] + CO2 + Acyl-carrier protein (R04968, EC 2.3.1.179, 2.3.1.41). Catalysed by 3-oxoacyl-[acyl-carrier-protein] synthase I: HW278_04970, HW278_05000, HW278_06115; 3-oxoacyl-[acyl-carrier-protein] synthase II: fabF.
26) 3-Oxohexadecanoyl-[acp] <=> (3R)-3-Hydroxypalmitoyl-[acyl-carrier protein]. (3R)-3-Hydroxypalmitoyl-[acyl-carrier protein] + NADP+ <=> 3-Oxohexadecanoyl-[acp] + NADPH + H+ (R04543, EC 1.1.1.100). Catalysed by 3-oxoacyl-[acyl-carrier protein] reductase: fabG.
27) (3R)-3-Hydroxypalmitoyl-[acyl-carrier protein] <=> trans-Hexadec-2-enoyl-[acp]. (3R)-3-Hydroxypalmitoyl-[acyl-carrier protein] <=> trans-Hexadec-2-enoyl-[acp] + H2O (R04544, EC 4.2.1.59). Catalysed by 3-hydroxyacyl-[acyl-carrier-protein] dehydratase: HW278_11175.
28) trans-Hexadec-2-enoyl-[acp] <=> Hexadecanoyl-[acp]. Hexadecanoyl-[acp] + NAD+ <=> trans-Hexadec-2-enoyl-[acp] + NADH + H+ (R04969, EC 1.3.1.9). Catalysed by enoyl-[acyl-carrier protein] reductase I: HW278_09615; enoyl-[acyl-carrier protein] reductase II: HW278_01595. Alternatively: Hexadecanoyl-[acp] + NADP+ <=> trans-Hexadec-2-enoyl-[acp] + NADPH + H+ (R04970, EC 1.3.1.10). Catalysed by enoyl-[acyl-carrier protein] reductase I: HW278_09615.

## De novo purine biosynthesis, PRPP + glutamine => IMP (module M00048, complete in this genome)
1) 5-Phospho-alpha-D-ribose 1-diphosphate + L-Glutamine <=> 5-Phosphoribosylamine. 5-Phosphoribosylamine + Diphosphate + L-Glutamate <=> L-Glutamine + 5-Phospho-alpha-D-ribose 1-diphosphate + H2O (R01072, EC 2.4.2.14). Catalysed by amidophosphoribosyltransferase: HW278_04470.
2) 5-Phosphoribosylamine <=> 5'-Phosphoribosylglycinamide. ATP + 5-Phosphoribosylamine + Glycine <=> ADP + Orthophosphate + 5'-Phosphoribosylglycinamide (R04144, EC 6.3.4.13). Catalysed by phosphoribosylamine---glycine ligase: purD (HW278_06200).
3) 5'-Phosphoribosylglycinamide <=> 5'-Phosphoribosyl-N-formylglycinamide. 10-Formyltetrahydrofolate + 5'-Phosphoribosylglycinamide <=> Tetrahydrofolate + 5'-Phosphoribosyl-N-formylglycinamide (R04325, EC 2.1.2.2). Catalysed by phosphoribosylglycinamide formyltransferase 1: purN (HW278_05120).
4) 5'-Phosphoribosyl-N-formylglycinamide <=> 2-(Formamido)-N1-(5'-phosphoribosyl)acetamidine. ATP + 5'-Phosphoribosyl-N-formylglycinamide + L-Glutamine + H2O <=> ADP + Orthophosphate + 2-(Formamido)-N1-(5'-phosphoribosyl)acetamidine + L-Glutamate (R04463, EC 6.3.5.3). Catalysed by phosphoribosylformylglycinamidine synthase: purL (HW278_08370).
5) 2-(Formamido)-N1-(5'-phosphoribosyl)acetamidine <=> Aminoimidazole ribotide. ATP + 2-(Formamido)-N1-(5'-phosphoribosyl)acetamidine <=> ADP + Orthophosphate + Aminoimidazole ribotide (R04208, EC 6.3.3.1). Catalysed by phosphoribosylformylglycinamidine cyclo-ligase: HW278_10125.
6) Aminoimidazole ribotide <=> 5-Carboxyamino-1-(5-phospho-D-ribosyl)imidazole. ATP + Aminoimidazole ribotide + HCO3- <=> ADP + Orthophosphate + 5-Carboxyamino-1-(5-phospho-D-ribosyl)imidazole (R07404, EC 6.3.4.18). Catalysed by 5-(carboxyamino)imidazole ribonucleotide synthase: HW278_03910.
7) 5-Carboxyamino-1-(5-phospho-D-ribosyl)imidazole <=> 1-(5-Phospho-D-ribosyl)-5-amino-4-imidazolecarboxylate (R07405, EC 5.4.99.18). Catalysed by 5-(carboxyamino)imidazole ribonucleotide mutase: purE (HW278_11800).
8) 1-(5-Phospho-D-ribosyl)-5-amino-4-imidazolecarboxylate <=> 1-(5'-Phosphoribosyl)-5-amino-4-(N-succinocarboxamide)-imidazole. ATP + 1-(5-Phospho-D-ribosyl)-5-amino-4-imidazolecarboxylate + L-Aspartate <=> ADP + Orthophosphate + 1-(5'-Phosphoribosyl)-5-amino-4-(N-succinocarboxamide)-imidazole (R04591, EC 6.3.2.6). Catalysed by phosphoribosylaminoimidazole-succinocarboxamide synthase: HW278_09830.
9) 1-(5'-Phosphoribosyl)-5-amino-4-(N-succinocarboxamide)-imidazole <=> 1-(5'-Phosphoribosyl)-5-amino-4-imidazolecarboxamide. 1-(5'-Phosphoribosyl)-5-amino-4-(N-succinocarboxamide)-imidazole <=> Fumarate + 1-(5'-Phosphoribosyl)-5-amino-4-imidazolecarboxamide (R04559, EC 4.3.2.2). Catalysed by adenylosuccinate lyase: purB (HW278_07945).
10) 1-(5'-Phosphoribosyl)-5-amino-4-imidazolecarboxamide <=> 1-(5'-Phosphoribosyl)-5-formamido-4-imidazolecarboxamide. 10-Formyltetrahydrofolate + 1-(5'-Phosphoribosyl)-5-amino-4-imidazolecarboxamide <=> Tetrahydrofolate + 1-(5'-Phosphoribosyl)-5-formamido-4-imidazolecarboxamide (R04560, EC 2.1.2.3). Catalysed by phosphoribosylaminoimidazolecarboxamide formyltransferase / IMP cyclohydrolase: purH (HW278_09975).
11) 1-(5'-Phosphoribosyl)-5-formamido-4-imidazolecarboxamide <=> IMP. IMP + H2O <=> 1-(5'-Phosphoribosyl)-5-formamido-4-imidazolecarboxamide (R01127, EC 3.5.4.10). Catalysed by phosphoribosylaminoimidazolecarboxamide formyltransferase / IMP cyclohydrolase: purH.

## Gluconeogenesis, oxaloacetate => fructose-6P (module M00003, complete in this genome)
1) Oxaloacetate <=> Phosphoenolpyruvate. ATP + Oxaloacetate <=> ADP + Phosphoenolpyruvate + CO2 (R00341, EC 4.1.1.49). Catalysed by phosphoenolpyruvate carboxykinase (ATP): pckA (HW278_11770).
2) Phosphoenolpyruvate <=> 2-Phospho-D-glycerate. 2-Phospho-D-glycerate <=> Phosphoenolpyruvate + H2O (R00658, EC 4.2.1.11). Catalysed by enolase 1/2/3: eno (HW278_02670).
3) 2-Phospho-D-glycerate <=> 3-Phospho-D-glycerate (R01518, EC 5.4.2.11). Catalysed by 2,3-bisphosphoglycerate-dependent phosphoglycerate mutase: gpmA (HW278_00750).
4) 3-Phospho-D-glycerate <=> 3-Phospho-D-glyceroyl phosphate. ATP + 3-Phospho-D-glycerate <=> ADP + 3-Phospho-D-glyceroyl phosphate (R01512, EC 2.7.2.3). Catalysed by phosphoglycerate kinase: HW278_08635.
5) 3-Phospho-D-glyceroyl phosphate <=> D-Glyceraldehyde 3-phosphate. D-Glyceraldehyde 3-phosphate + Orthophosphate + NAD+ <=> 3-Phospho-D-glyceroyl phosphate + NADH + H+ (R01061, EC 1.2.1.12). Catalysed by glyceraldehyde 3-phosphate dehydrogenase (phosphorylating): gap (HW278_10355).
6) D-Glyceraldehyde 3-phosphate <=> Glycerone phosphate (R01015, EC 5.3.1.1). Catalysed by triosephosphate isomerase (TIM): HW278_01605.
7) Glycerone phosphate + D-Glyceraldehyde 3-phosphate <=> D-Fructose 1,6-bisphosphate. D-Fructose 1,6-bisphosphate <=> Glycerone phosphate + D-Glyceraldehyde 3-phosphate (R01068, EC 4.1.2.13). Catalysed by fructose-bisphosphate aldolase, class I: HW278_06775; fructose-bisphosphate aldolase, class II: fbaA (HW278_01660).
8) D-Fructose 1,6-bisphosphate <=> D-Fructose 6-phosphate. D-Fructose 1,6-bisphosphate + H2O <=> D-Fructose 6-phosphate + Orthophosphate (R00762, EC 3.1.3.11). Catalysed by fructose-1,6-bisphosphatase I: fbp (HW278_07080).

## Citrate cycle, first carbon oxidation, oxaloacetate => 2-oxoglutarate (module M00010, complete in this genome)
1) Oxaloacetate + Acetyl-CoA <=> Citrate. Citrate + CoA <=> Acetyl-CoA + H2O + Oxaloacetate (R00351, EC 2.3.3.1). Catalysed by citrate synthase: HW278_06360.
2) Citrate <=> Isocitrate. Citrate <=> cis-Aconitate + H2O (R01325, EC 4.2.1.3). Catalysed by aconitate hydratase A / 2-methylisocitrate dehydratase: HW278_06370. Then: Isocitrate <=> cis-Aconitate + H2O (R01900, EC 4.2.1.3). Catalysed by aconitate hydratase A / 2-methylisocitrate dehydratase: HW278_06370. Alternatively: Citrate <=> Isocitrate (R01324, EC 4.2.1.3). Catalysed by aconitate hydratase A / 2-methylisocitrate dehydratase: HW278_06370.
3) Isocitrate <=> 2-Oxoglutarate. Isocitrate + NADP+ <=> Oxalosuccinate + NADPH + H+ (R01899, EC 1.1.1.42). Catalysed by isocitrate dehydrogenase: HW278_06365. Then: Oxalosuccinate <=> 2-Oxoglutarate + CO2 (R00268, EC 1.1.1.42). Catalysed by isocitrate dehydrogenase: HW278_06365. Alternatively: Isocitrate + NADP+ <=> 2-Oxoglutarate + CO2 + NADPH + H+ (R00267, EC 1.1.1.42). Catalysed by isocitrate dehydrogenase: HW278_06365.

## Pentose phosphate pathway, non-oxidative phase, fructose-6P => ribose-5P (module M00007, complete in this genome)
1) D-Fructose 6-phosphate + D-Glyceraldehyde 3-phosphate <=> D-Erythrose 4-phosphate + D-Xylulose 5-phosphate (R01067, EC 2.2.1.1). Catalysed by transketolase: HW278_11425.
2) D-Erythrose 4-phosphate + D-Fructose 6-phosphate <=> Sedoheptulose 7-phosphate + D-Glyceraldehyde 3-phosphate. Sedoheptulose 7-phosphate + D-Glyceraldehyde 3-phosphate <=> D-Erythrose 4-phosphate + D-Fructose 6-phosphate (R08575, EC 2.2.1.2). Catalysed by transaldolase: fsa (HW278_03835).
3) Sedoheptulose 7-phosphate + D-Glyceraldehyde 3-phosphate <=> D-Ribose 5-phosphate + D-Xylulose 5-phosphate (R01641, EC 2.2.1.1). Catalysed by transketolase: HW278_11425.
4) D-Xylulose 5-phosphate <=> D-Ribulose 5-phosphate. D-Ribulose 5-phosphate <=> D-Xylulose 5-phosphate (R01529, EC 5.1.3.1). Catalysed by ribulose-phosphate 3-epimerase: HW278_02940.
5) D-Ribulose 5-phosphate <=> D-Ribose 5-phosphate. D-Ribose 5-phosphate <=> D-Ribulose 5-phosphate (R01056, EC 5.3.1.6). Catalysed by ribose 5-phosphate isomerase B: rpiB (HW278_05385).

## Coenzyme A biosynthesis, pantothenate => CoA (module M00120, complete in this genome)
1) Pantothenate <=> D-4'-Phosphopantothenate. ATP + Pantothenate <=> ADP + D-4'-Phosphopantothenate (R03018, EC 2.7.1.33). Catalysed by type III pantothenate kinase: HW278_04760.
2) D-4'-Phosphopantothenate <=> (R)-4'-Phosphopantothenoyl-L-cysteine. CTP + D-4'-Phosphopantothenate + L-Cysteine <=> CMP + Diphosphate + (R)-4'-Phosphopantothenoyl-L-cysteine (R04231, EC 6.3.2.5). Catalysed by phosphopantothenoylcysteine decarboxylase / phosphopantothenate---cysteine ligase: coaBC (HW278_09645).
3) (R)-4'-Phosphopantothenoyl-L-cysteine <=> Pantetheine 4'-phosphate. (R)-4'-Phosphopantothenoyl-L-cysteine <=> Pantetheine 4'-phosphate + CO2 (R03269, EC 4.1.1.36). Catalysed by phosphopantothenoylcysteine decarboxylase / phosphopantothenate---cysteine ligase: coaBC.
4) Pantetheine 4'-phosphate <=> Dephospho-CoA. ATP + Pantetheine 4'-phosphate <=> Diphosphate + Dephospho-CoA (R03035, EC 2.7.7.3). Catalysed by pantetheine-phosphate adenylyltransferase: coaD (HW278_08970).
5) Dephospho-CoA <=> CoA. ATP + Dephospho-CoA <=> ADP + CoA (R00130, EC 2.7.1.24). Catalysed by dephospho-CoA kinase: HW278_09265.

## Biotin biosynthesis, pimeloyl-ACP/CoA => biotin (module M00123, complete in this genome)
1) Pimeloyl-[acyl-carrier protein] <=> 8-Amino-7-oxononanoate. Pimeloyl-[acyl-carrier protein] + L-Alanine <=> 8-Amino-7-oxononanoate + Acyl-carrier protein + CO2 (R10124, EC 2.3.1.47). Catalysed by 8-amino-7-oxononanoate synthase: HW278_09580.
2) New starting compound: Pimeloyl-CoA <=> 8-Amino-7-oxononanoate. Pimeloyl-CoA + L-Alanine <=> 8-Amino-7-oxononanoate + CoA + CO2 (R03210, EC 2.3.1.47). Catalysed by 8-amino-7-oxononanoate synthase: HW278_09580.
3) 8-Amino-7-oxononanoate <=> 7,8-Diaminononanoate. S-Adenosyl-L-methionine + 8-Amino-7-oxononanoate <=> S-Adenosyl-4-methylthio-2-oxobutanoate + 7,8-Diaminononanoate (R03231, EC 2.6.1.62). Catalysed by adenosylmethionine---8-amino-7-oxononanoate aminotransferase: bioA (HW278_00965).
4) 7,8-Diaminononanoate <=> Dethiobiotin. ATP + 7,8-Diaminononanoate + CO2 <=> ADP + Orthophosphate + Dethiobiotin (R03182, EC 6.3.3.3). Catalysed by dethiobiotin synthetase: bioD (HW278_10735).
5) Dethiobiotin <=> Biotin. Dethiobiotin + Sulfur donor + 2 S-Adenosyl-L-methionine + 2 e- + 2 H+ <=> Biotin + 2 L-Methionine + 2 5'-Deoxyadenosine (R01078, EC 2.8.1.6). Catalysed by biotin synthase: bioB (HW278_09180).

## CMP-KDO biosynthesis, ribulose-5P => CMP-KDO (module M00063, complete in this genome)
1) D-Ribulose 5-phosphate <=> D-Arabinose 5-phosphate. D-Arabinose 5-phosphate <=> D-Ribulose 5-phosphate (R01530, EC 5.3.1.13). Catalysed by arabinose-5-phosphate isomerase: HW278_10590.
2) D-Arabinose 5-phosphate <=> 3-Deoxy-D-manno-octulosonate 8-phosphate. 3-Deoxy-D-manno-octulosonate 8-phosphate + Orthophosphate <=> Phosphoenolpyruvate + D-Arabinose 5-phosphate + H2O (R03254, EC 2.5.1.55). Catalysed by 2-dehydro-3-deoxyphosphooctonate aldolase (KDO 8-P synthase): kdsA (HW278_00490).
3) 3-Deoxy-D-manno-octulosonate 8-phosphate <=> 3-Deoxy-D-manno-octulosonate. 3-Deoxy-D-manno-octulosonate 8-phosphate + H2O <=> 3-Deoxy-D-manno-octulosonate + Orthophosphate (R03350, EC 3.1.3.45). Catalysed by 3-deoxy-D-manno-octulosonate 8-phosphate phosphatase (KDO 8-P phosphatase): HW278_10280.
4) 3-Deoxy-D-manno-octulosonate <=> CMP-3-deoxy-D-manno-octulosonate. CTP + 3-Deoxy-D-manno-octulosonate <=> Diphosphate + CMP-3-deoxy-D-manno-octulosonate (R03351, EC 2.7.7.38). Catalysed by 3-deoxy-manno-octulosonate cytidylyltransferase (CMP-KDO synthetase): kdsB (HW278_01265).

## C1-unit interconversion, prokaryotes (module M00140, complete in this genome)
1) Tetrahydrofolate <=> 5,10-Methylenetetrahydrofolate. 5,10-Methylenetetrahydrofolate + Glycine + H2O <=> Tetrahydrofolate + L-Serine (R00945, EC 2.1.2.1). Catalysed by glycine hydroxymethyltransferase: HW278_10315.
2) 5,10-Methylenetetrahydrofolate <=> 5,10-Methenyltetrahydrofolate. 5,10-Methylenetetrahydrofolate + NADP+ <=> 5,10-Methenyltetrahydrofolate + NADPH (R01220, EC 1.5.1.5). Catalysed by methylenetetrahydrofolate dehydrogenase (NADP+) / methenyltetrahydrofolate cyclohydrolase: folD (HW278_00425).
3) 5,10-Methenyltetrahydrofolate <=> 10-Formyltetrahydrofolate. 5,10-Methenyltetrahydrofolate + H2O <=> 10-Formyltetrahydrofolate + H+ (R01655, EC 3.5.4.9). Catalysed by methylenetetrahydrofolate dehydrogenase (NADP+) / methenyltetrahydrofolate cyclohydrolase: folD.
4) 10-Formyltetrahydrofolate <=> Tetrahydrofolate. Tetrahydrofolate + Formate + ATP <=> ADP + Orthophosphate + 10-Formyltetrahydrofolate (R00943, EC 6.3.4.3). Catalysed by formate--tetrahydrofolate ligase: HW278_03545.

## Galactose degradation, Leloir pathway, galactose => alpha-D-glucose-1P (module M00632, complete in this genome)
1) D-Galactose <=> alpha-D-Galactose (R10619, EC 5.1.3.3). Catalysed by aldose 1-epimerase: HW278_00090, HW278_09760.
2) alpha-D-Galactose <=> alpha-D-Galactose 1-phosphate. ATP + alpha-D-Galactose <=> ADP + alpha-D-Galactose 1-phosphate (R01092, EC 2.7.1.6). Catalysed by galactokinase: HW278_09765.
3) alpha-D-Galactose 1-phosphate + UDP-glucose <=> UDP-alpha-D-galactose + D-Glucose 1-phosphate. UDP-glucose + alpha-D-Galactose 1-phosphate <=> D-Glucose 1-phosphate + UDP-alpha-D-galactose (R00955, EC 2.7.7.12). Catalysed by UDPglucose--hexose-1-phosphate uridylyltransferase: HW278_09755.
4) UDP-alpha-D-galactose <=> UDP-glucose. UDP-glucose <=> UDP-alpha-D-galactose (R00291, EC 5.1.3.2). Catalysed by UDP-glucose 4-epimerase: galE (HW278_06220), HW278_08590.

## Fatty acid biosynthesis, initiation (module M00082, complete in this genome)
1) Acetyl-CoA <=> Malonyl-CoA. ATP + Acetyl-CoA + HCO3- <=> ADP + Orthophosphate + Malonyl-CoA (R00742, EC 6.4.1.2). Catalysed by acetyl-CoA carboxylase, biotin carboxylase subunit: accC (HW278_01275); acetyl-CoA carboxylase carboxyl transferase subunit alpha: HW278_02230; acetyl-CoA carboxylase carboxyl transferase subunit beta: HW278_03810; acetyl-CoA carboxylase biotin carboxyl carrier protein: accB (HW278_01280).
2) Malonyl-CoA <=> Malonyl-[acyl-carrier protein]. Malonyl-CoA + Acyl-carrier protein <=> CoA + Malonyl-[acyl-carrier protein] (R01626, EC 2.3.1.39). Catalysed by [acyl-carrier-protein] S-malonyltransferase: fabD (HW278_09640).
3) From the substrate of step 1: Acetyl-CoA <=> Acetyl-[acyl-carrier protein]. Reaction R01624. No gene is listed for this step.
4) Acetyl-[acyl-carrier protein] + Malonyl-[acyl-carrier protein] <=> Acetoacetyl-[acp]. Reaction R04355 (HW278_04970, HW278_05000, HW278_06115, fabF), as in step 1 of module M00083.
  Alternative to steps 3-4: Acetyl-CoA + Malonyl-[acyl-carrier protein] <=> Acetoacetyl-[acp]. Acetyl-CoA + Malonyl-[acyl-carrier protein] <=> Acetoacetyl-[acp] + CoA + CO2 (R10707, EC 2.3.1.180). Catalysed by 3-oxoacyl-[acyl-carrier-protein] synthase III: HW278_01285, HW278_03590, HW278_04005.

## dTDP-L-Rha biosynthesis, Glc-1P => dTDP-L-Rha (module M00793, complete in this genome)
1) D-Glucose 1-phosphate <=> dTDP-glucose. dTTP + D-Glucose 1-phosphate <=> Diphosphate + dTDP-glucose (R02328, EC 2.7.7.24). Catalysed by glucose-1-phosphate thymidylyltransferase: rfbA (HW278_00845).
2) dTDP-glucose <=> dTDP-4-oxo-6-deoxy-D-glucose. dTDP-glucose <=> dTDP-4-oxo-6-deoxy-D-glucose + H2O (R06513, EC 4.2.1.46). Catalysed by dTDP-glucose 4,6-dehydratase: rfbB (HW278_02355).
3) dTDP-4-oxo-6-deoxy-D-glucose <=> dTDP-4-dehydro-beta-L-rhamnose (R06514, EC 5.1.3.13). Catalysed by dTDP-4-dehydrorhamnose 3,5-epimerase: rfbC (HW278_07975).
4) dTDP-4-dehydro-beta-L-rhamnose <=> dTDP-L-rhamnose. dTDP-L-rhamnose + NADP+ <=> dTDP-4-dehydro-beta-L-rhamnose + NADPH + H+ (R02777, EC 1.1.1.133). Catalysed by dTDP-4-dehydrorhamnose reductase: rfbD (HW278_07775).

## Lipoic acid biosynthesis, plants and bacteria, octanoyl-ACP => dihydrolipoyl-E2/H (module M00881, complete in this genome)
1) Octanoyl-[acp] <=> [Lipoyl-carrier protein E2]-N6-octanoyl-L-lysine. Octanoyl-[acp] + Lipoyl-carrier protein E2 <=> [Lipoyl-carrier protein E2]-N6-octanoyl-L-lysine + Acyl-carrier protein (R12427, EC 2.3.1.181). Catalysed by lipoyl(octanoyl) transferase: lipB (HW278_10795).
2) [Lipoyl-carrier protein E2]-N6-octanoyl-L-lysine <=> Enzyme N6-(dihydrolipoyl)lysine. [Lipoyl-carrier protein E2]-N6-octanoyl-L-lysine + [Fe-S] cluster scaffold protein carrying a [4Fe-4S]2+ cluster + 2 S-Adenosyl-L-methionine + 2 Reduced [2Fe-2S] ferredoxin + 8 H+ <=> Enzyme N6-(dihydrolipoyl)lysine + [Fe-S] cluster scaffold protein + 2 Hydrogen sulfide + 4 Fe2+ + 2 L-Methionine + 2 5'-Deoxyadenosine + 2 Oxidized [2Fe-2S] ferredoxin (R12423, EC 2.8.1.8). Catalysed by lipoyl synthase: lipA (HW278_00460).
3) From the substrate of step 1: Octanoyl-[acp] <=> [Glycine cleavage system H]-N6-octanoyl-L-lysine. Octanoyl-[acp] + Glycine cleavage system H <=> [Glycine cleavage system H]-N6-octanoyl-L-lysine + Acyl-carrier protein (R12428, EC 2.3.1.181). Catalysed by lipoyl(octanoyl) transferase: lipB.
4) [Glycine cleavage system H]-N6-octanoyl-L-lysine <=> Dihydrolipoylprotein. [Glycine cleavage system H]-N6-octanoyl-L-lysine + [Fe-S] cluster scaffold protein carrying a [4Fe-4S]2+ cluster + 2 S-Adenosyl-L-methionine + 2 Reduced [2Fe-2S] ferredoxin + 8 H+ <=> Dihydrolipoylprotein + [Fe-S] cluster scaffold protein + 2 Hydrogen sulfide + 4 Fe2+ + 2 L-Methionine + 2 5'-Deoxyadenosine + 2 Oxidized [2Fe-2S] ferredoxin (R12424, EC 2.8.1.8). Catalysed by lipoyl synthase: lipA.

## C10-C20 isoprenoid biosynthesis, bacteria (module M00364, complete in this genome)
1) Dimethylallyl diphosphate + Isopentenyl diphosphate <=> Geranyl diphosphate. Dimethylallyl diphosphate + Isopentenyl diphosphate <=> Diphosphate + Geranyl diphosphate (R01658, EC 2.5.1.1). Catalysed by geranylgeranyl diphosphate synthase, type II: HW278_00125.
2) Geranyl diphosphate + Isopentenyl diphosphate <=> trans,trans-Farnesyl diphosphate. Geranyl diphosphate + Isopentenyl diphosphate <=> Diphosphate + trans,trans-Farnesyl diphosphate (R02003, EC 2.5.1.10). Catalysed by geranylgeranyl diphosphate synthase, type II: HW278_00125.
3) trans,trans-Farnesyl diphosphate + Isopentenyl diphosphate <=> Geranylgeranyl diphosphate. trans,trans-Farnesyl diphosphate + Isopentenyl diphosphate <=> Diphosphate + Geranylgeranyl diphosphate (R02061, EC 2.5.1.29). Catalysed by geranylgeranyl diphosphate synthase, type II: HW278_00125.

## Phosphatidylethanolamine (PE) biosynthesis, PA => PS => PE (module M00093, complete in this genome)
1) Phosphatidate <=> CDP-diacylglycerol. CTP + Phosphatidate <=> Diphosphate + CDP-diacylglycerol (R01799, EC 2.7.7.41). Catalysed by phosphatidate cytidylyltransferase: HW278_10105, HW278_10295.
2) CDP-diacylglycerol <=> Phosphatidylserine. CDP-diacylglycerol + L-Serine <=> CMP + Phosphatidylserine (R01800, EC 2.7.8.8). Catalysed by CDP-diacylglycerol---serine O-phosphatidyltransferase: HW278_00705.
3) Phosphatidylserine <=> Phosphatidylethanolamine. Phosphatidylserine <=> Phosphatidylethanolamine + CO2 (R02055, EC 4.1.1.65). Catalysed by phosphatidylserine decarboxylase: HW278_11555.

## GDP-Man biosynthesis, Fru-6P => GDP-Man (module M01000, complete in this genome)
1) D-Fructose 6-phosphate <=> D-Mannose 6-phosphate. D-Mannose 6-phosphate <=> D-Fructose 6-phosphate (R00772, EC 5.3.1.8). Catalysed by mannose-6-phosphate isomerase: HW278_03585.
2) D-Mannose 6-phosphate <=> D-Mannose 1-phosphate (R01818, EC 5.4.2.8). Catalysed by phosphomannomutase: glmM (HW278_10980).
3) D-Mannose 1-phosphate <=> GDP-mannose. GTP + D-Mannose 1-phosphate <=> Diphosphate + GDP-mannose (R00885, EC 2.7.7.13). Catalysed by mannose-1-phosphate guanylyltransferase: HW278_11905.

## Cysteine biosynthesis, serine => cysteine (module M00021, complete in this genome)
1) L-Serine <=> O-Acetyl-L-serine. L-Serine + Acetyl-CoA <=> O-Acetyl-L-serine + CoA (R00586, EC 2.3.1.30). Catalysed by serine O-acetyltransferase: HW278_00245.
2) O-Acetyl-L-serine + Hydrogen sulfide <=> L-Cysteine. O-Acetyl-L-serine + Hydrogen sulfide <=> L-Cysteine + Acetate (R00897, EC 2.5.1.47). Catalysed by cysteine synthase: cysK (HW278_00240).

## Phosphate acetyltransferase-acetate kinase pathway, acetyl-CoA => acetate (module M00579, complete in this genome)
1) Acetyl-CoA <=> Acetyl phosphate. Acetyl-CoA + Orthophosphate <=> CoA + Acetyl phosphate (R00230, EC 2.3.1.8). Catalysed by phosphate acetyltransferase: pta (HW278_11880).
2) Acetyl phosphate <=> Acetate. ATP + Acetate <=> ADP + Acetyl phosphate (R00315, EC 2.7.2.1). Catalysed by acetate kinase: HW278_11875.

## Proline degradation, proline => glutamate (module M00970, complete in this genome)
1) L-Proline <=> (S)-1-Pyrroline-5-carboxylate. L-Proline + Quinone <=> (S)-1-Pyrroline-5-carboxylate + Hydroquinone (R01253, EC 1.5.5.2). Catalysed by proline dehydrogenase: HW278_01075.
2) (S)-1-Pyrroline-5-carboxylate <=> L-Glutamate 5-semialdehyde. L-Glutamate 5-semialdehyde <=> (S)-1-Pyrroline-5-carboxylate + H2O (R03314). Non-enzymatic.
3) L-Glutamate 5-semialdehyde <=> L-Glutamate. L-Glutamate 5-semialdehyde + NADP+ + H2O <=> L-Glutamate + NADPH + H+ (R13148, EC 1.2.1.88). Catalysed by 1-pyrroline-5-carboxylate dehydrogenase: pruA (HW278_10050).

## Citrate cycle (TCA cycle, Krebs cycle) (module M00009, partly present)
1) Acetyl-CoA + Oxaloacetate <=> Citrate. Reaction R00351 (HW278_06360), as in step 1 of module M00010.
2) Citrate <=> Isocitrate. Reaction R01325 (HW278_06370), as in step 2 of module M00010. Then: Reaction R01900 (HW278_06370), as in step 2 of module M00010. Alternatively: Reaction R01324 (HW278_06370), as in step 2 of module M00010.
3) Isocitrate <=> 2-Oxoglutarate. Reaction R01899 (HW278_06365), as in step 3 of module M00010. Then: Reaction R00268 (HW278_06365), as in step 3 of module M00010. Alternatively: Reaction R00267 (HW278_06365), as in step 3 of module M00010.
4) 2-Oxoglutarate + Enzyme N6-(lipoyl)lysine => [Dihydrolipoyllysine-residue succinyltransferase] S-succinyldihydrolipoyllysine. Reaction R00621 then R03316 or R01700. No gene is listed for this step.
5) [Dihydrolipoyllysine-residue succinyltransferase] S-succinyldihydrolipoyllysine => Succinyl-CoA + Enzyme N6-(dihydrolipoyl)lysine. Succinyl-CoA + Enzyme N6-(dihydrolipoyl)lysine <=> CoA + [Dihydrolipoyllysine-residue succinyltransferase] S-succinyldihydrolipoyllysine (R02570, EC 2.3.1.61). Catalysed by 2-oxoglutarate dehydrogenase E2 component (dihydrolipoamide succinyltransferase): HW278_01250, odhB (HW278_10975).
6) Enzyme N6-(dihydrolipoyl)lysine <=> Enzyme N6-(lipoyl)lysine. Enzyme N6-(dihydrolipoyl)lysine + NAD+ <=> Enzyme N6-(lipoyl)lysine + NADH + H+ (R07618, EC 1.8.1.4). Catalysed by dihydrolipoyl dehydrogenase: lpdA (HW278_00945), lpdA (HW278_01065).
7) Succinyl-CoA <=> Succinate. ATP + Succinate + CoA <=> ADP + Orthophosphate + Succinyl-CoA (R00405, EC 6.2.1.5). Catalysed by succinyl-CoA synthetase alpha subunit: sucD (HW278_01410); succinyl-CoA synthetase beta subunit: sucC (HW278_10920).
8) Succinate <=> Fumarate. Quinone + Succinate <=> Hydroquinone + Fumarate (R02164, EC 1.3.5.1). Catalysed by succinate dehydrogenase iron-sulfur subunit: HW278_02480; succinate dehydrogenase cytochrome b subunit: HW278_02490.
9) Fumarate <=> (S)-Malate. (S)-Malate <=> Fumarate + H2O (R01082, EC 4.2.1.2). Catalysed by fumarate hydratase, class II: fumC (HW278_11240).
10) (S)-Malate <=> Oxaloacetate. (S)-Malate + NAD+ <=> Oxaloacetate + NADH + H+ (R00342, EC 1.1.1.37). Catalysed by malate dehydrogenase: HW278_10730.

## Tetrahydrofolate biosynthesis, GTP => THF (module M00126, partly present)
1) GTP <=> Formamidopyrimidine nucleoside triphosphate. GTP + H2O <=> Formamidopyrimidine nucleoside triphosphate (R00428, EC 3.5.4.16). Catalysed by GTP cyclohydrolase IA: folE (HW278_01385).
2) Formamidopyrimidine nucleoside triphosphate <=> 2,5-Diaminopyrimidine nucleoside triphosphate. Formamidopyrimidine nucleoside triphosphate + H2O <=> 2,5-Diaminopyrimidine nucleoside triphosphate + Formate (R05046, EC 3.5.4.16). Catalysed by GTP cyclohydrolase IA: folE.
3) 2,5-Diaminopyrimidine nucleoside triphosphate <=> 2,5-Diamino-6-(5'-triphosphoryl-3',4'-trihydroxy-2'-oxopentyl)-amino-4-oxopyrimidine (R05048, EC 3.5.4.16). Catalysed by GTP cyclohydrolase IA: folE.
4) 2,5-Diamino-6-(5'-triphosphoryl-3',4'-trihydroxy-2'-oxopentyl)-amino-4-oxopyrimidine <=> 7,8-Dihydroneopterin 3'-triphosphate. 7,8-Dihydroneopterin 3'-triphosphate + H2O <=> 2,5-Diamino-6-(5'-triphosphoryl-3',4'-trihydroxy-2'-oxopentyl)-amino-4-oxopyrimidine (R04639, EC 3.5.4.16). Catalysed by GTP cyclohydrolase IA: folE.
5) 7,8-Dihydroneopterin 3'-triphosphate <=> Dihydroneopterin phosphate. Reaction R04638. No gene is listed for this step.
6) Dihydroneopterin phosphate <=> 7,8-Dihydroneopterin. Reaction R04621. No gene is listed for this step.
  Alternative to steps 5-6: 7,8-Dihydroneopterin 3'-triphosphate <=> 7,8-Dihydroneopterin. 7,8-Dihydroneopterin 3'-triphosphate + 3 H2O <=> 7,8-Dihydroneopterin + 3 Orthophosphate (R04620, EC 3.1.3.1). Catalysed by alkaline phosphatase: HW278_03285.
